29466.62 (emmamglass/PATHGENN), a genome-scale metabolic model of Veillonella parvula: subsystems with one or two reactions
The model file names no subsystems; reactions are grouped by the subsystem or pathway that their identifiers have in BiGG, VMH, KEGG or MetaCyc, so a group may be only a fragment of its pathway.
Gene identifiers with a prefix, such as vir:X953_15095, appear to be sequence matches in KEGG and can belong to other species.

1. Sulfatide sulfohydrolase, EC 3.1.6.1, 3.1.6.8
   Sulfatide + H2O <=> Sulfate + Cerebroside + H+  (cytosol)
   Genes: vir:X953_15095
Subsystem: Sphingolipid metabolism

1. Estrone 3-sulfate sulfohydrolase, EC 3.1.6.1, 3.1.6.2
   Estrone 3-sulfate + H2O => Estrone + Sulfate + H+  (cytosol)
   Genes: vir:X953_15095
Subsystem: Steroid hormone biosynthesis

1. Aldehyde:NAD+ oxidoreductase, EC 1.2.1.3
   Perillaldehyde + H2O + NAD <=> Perillic acid + NADH + 2 H+  (cytosol)
   Genes: vpr:Vpar_1382
2. 4-isopropenyl-7-methyloxepan-2-one lactonohydrolase, EC 3.1.1.83
   (4S,7R)-4-Isopropenyl-7-methyl-2-oxo-oxepanone + H2O => (3S)-6-Hydroxy-3-isopropenyl-heptanoate + H+  (cytosol)
   Genes: kphy:AOZ06_24390 or lmoi:VV02_08280 or lmoi:VV02_16325
Subsystem: Limonene and pinene degradation

1. D-Glucuronolactone:NAD+ oxidoreductase, EC 1.2.1.3
   Glucurone + 2 H2O + NAD <=> D-Glucarate + NADH + 3 H+  (cytosol)
   Genes: vpr:Vpar_1382
2. rxn07486, EC 2.7.1.69
   L-Ascorbate + Protein N-pros-phosphohistidine <=> L-Ascorbate 6-phosphate + Protein histidine  (cytosol)
   Genes: vpr:Vpar_1348 or vpr:Vpar_1347 or vpr:Vpar_1346
Subsystem: Ascorbate and aldarate metabolism

1. Glutathione: 15-HPETE oxidoreductase, EC 1.11.1.9
   15(S)-HPETE + 2 GSH => Oxidized glutathione + 15(S)-HETE + H2O  (cytosol)
   Genes: vpr:Vpar_1713
2. Glutathione: 5-HPETE oxidoreductase, EC 1.11.1.9
   5(S)-HPETE + 2 GSH => 5-HETE + H2O + Oxidized glutathione  (cytosol)
   Genes: vpr:Vpar_1713
Subsystem: Arachidonic acid metabolism

1. 1-deoxy-1-imino-D-erythrose 4-phosphate synthase, EC 2.2.1.1
   ribose-5-phosphate + Aminofructose 6-phosphate <=> Iminoerythrose 4-phosphate + Sedoheptulose7-phosphate  (cytosol)
   Genes: vpr:Vpar_0806 or vpr:Vpar_0805
Subsystem: Biosynthesis of ansamycins

1. Cmp-3-Deoxy-D-Manno-Oct-2-Ulosonate:(Kdo)2-Lipid Iva 3-Deoxy-D-Manno-Oct-2-Ulosonate Transferase [(2->8) Glycosidic Bond-Forming], EC 2.4.99.14
   CMP-KDO + kdo2-lipid iva <=> Kdo3-lipid IVA + CMP + H+  (cytosol)
   Genes: hor:Hore_18890 or hhl:Halha_2401 or vpr:Vpar_0540
Subsystem: Kdo transfer to lipid IVA III (Chlamydia)

1. ATP:molybdopterin adenylyltransferase, EC 2.7.7.75
   Molybdopterin + ATP <=> 5'-O-{[({[(5aR,8R,9aR)-2-amino-4-oxo-6-sulfanyl-7-sulfido-3,5,5a,8,9a,10-hexahydro-4H-pyrano[3,2-g]pteridin-8-yl]methoxy}phosphinato)oxy]phosphinato}adenosine + PPi  (cytosol)
   Genes: toc:Toce_0276 or vpr:Vpar_0475
2. Adenylyl-Molybdopterin:Molybdate Molybdate Transferase (Amp-Forming), EC 2.10.1.1
   Molybdate + 5'-O-{[({[(5aR,8R,9aR)-2-amino-4-oxo-6-sulfanyl-7-sulfido-3,5,5a,8,9a,10-hexahydro-4H-pyrano[3,2-g]pteridin-8-yl]methoxy}phosphinato)oxy]phosphinato}adenosine + H+ <=> Mo-molybdopterin + H2O + AMP  (cytosol)
   Genes: iva:Isova_2221 or vpr:Vpar_1298 or aai:AARI_04680 or lxl:KDY119_02433
Subsystem: molybdenum cofactor biosynthesis

1. Acyl-Coa Oxidase, EC 1.3.3.6
   Hexanoyl-CoA + O2 => (2E)-Hexenoyl-CoA + H2O2  (cytosol)
   Genes: ctc:CTC_01387
Subsystem: fatty acid beta-oxidation II (peroxisome)

1. Carbonic acid hydro-lyase, EC 4.2.1.1
   H+ + H2CO3 <=> H2O + CO2  (cytosol)
   Genes: vpr:Vpar_1311 or mne:D174_11765 or alg:AQULUS_11450 or vpr:Vpar_0233
Subsystem: cyanate degradation

1. acetyl-CoA:demethylphosphinothricin N-acetyltransferase, EC 2.3.1.-, 2.3.1.183
   Demethylphosphinothricin + Acetyl-CoA <=> N-Adpt + CoA + H+  (cytosol)
   Genes: strc:AA958_19955
Subsystem: Phosphonate and phosphinate metabolism

1. epsilon-Caprolactone lactonohydrolase, EC 3.1.1.-, 3.1.1.17
   2-Oxepanone + H2O => 6-Hydroxyhexanoate + H+  (cytosol)
   Genes: kphy:AOZ06_24390 or lmoi:VV02_08280 or lmoi:VV02_16325
Subsystem: Caprolactam degradation

1. Udp-N-Acetyl-D-Glucosamine:Undecaprenyl-Phosphate N-Acetyl-D-Glucosamine Phosphotransferase, EC 2.7.8.33
   Undecaprenylphosphate + UDP-N-acetylglucosamine <=> Undecaprenyl diphospho N-acetyl-glucosamine + UMP  (cytosol)
   Genes: vpr:Vpar_1542
Subsystem: enterobacterial common antigen biosynthesis

1. FMNH2:NAD+ oxidoreductase, EC 1.5.1.-, 1.5.1.29, 1.5.1.39
   FMNH2 + NAD <=> FMN + NADH + H+  (cytosol)
   Genes: sala:ESZ53_04855 or niw:Nisw_01265
2. FMN reductase, EC 1.5.1.-, 1.5.1.29, 1.5.1.38
   NADPH + FMN + H+ <=> NADP + FMNH2  (cytosol)
   Genes: sala:ESZ53_04855 or niw:Nisw_01265
Subsystem: Butirosin and neomycin biosynthesis

1. Androsta-1,4-Diene-3,17-Dione,Nadh:Oxygen Oxidoreductase (9Alpha-Hydroxylating), EC 1.14.13.142
   1,4-Androstadiene-3,17-dione + NADH + O2 + H+ => 9alpha-Hydroxyandrosta-1,4-diene-3,17-dione + H2O + NAD  (cytosol)
   Genes: gmr:GmarT_59890
Subsystem: Steroid degradation

1. Acetyl-Coa:Phosphate Acetyltransferase, EC 2.3.1.8
   Phosphate + Acetyl-CoA <=> Acetylphosphate + CoA  (cytosol)
   Genes: vpr:Vpar_1716
2. Acetate Kinase (Ec:2.7.2.1), EC 2.7.2.15
   ATP + Acetate <=> ADP + Acetylphosphate  (cytosol)
   Genes: achr:C2U31_11105 or vpr:Vpar_1231
Subsystem: Taurine and hypotaurine metabolism

1. Atp:3'-Dephospho-Coa 5-Triphosphoribosyltransferase, EC 2.4.2.52, 2.7.8.25
   Dephospho-CoA + ATP <=> 2'-(5''-triphosphoribosyl)-3'-dephospho-CoA + Adenine  (cytosol)
   Genes: auh:AWM75_07060
Subsystem: citrate lyase activation

1. 4-Carboxymuconolactone carboxy-lyase, EC 4.1.1.44
   4-Carboxymuconolactone + H+ => 3-oxoadipate-enol-lactone + CO2  (cytosol)
   Genes: vpr:Vpar_1730 or vpr:Vpar_1776 or pca:Pcar_1079
2. 4-oxalocrotonate tautomerase, EC 5.3.2.-, 5.3.2.6
   2-Hydroxymuconate <=> 4-Oxalocrotonate  (cytosol)
   Genes: vpr:Vpar_1055
Subsystem: Benzoate degradation

1. Pyruvate Dehydrogenase, EC 1.2.1.-, 1.2.1.M10, 1.2.4.1
   NAD + CoA + Pyruvate <=> NADH + CO2 + Acetyl-CoA  (cytosol)
   Genes: tpe:Tpen_1824
Subsystem: pyruvate fermentation to acetate and lactate I

1. 2-Oxoglutarate dehydrogenase complex, EC 1.2.1.M9, 1.2.4.2, 1.8.1.4
   NAD + CoA + 2-Oxoglutarate <=> NADH + CO2 + Succinyl-CoA  (cytosol)
   Genes: tpe:Tpen_1824
Subsystem: superpathway of cytosolic glycolysis (plants), pyruvate dehydrogenase and TCA cycle

1. S-Methyl-5'-Thioadenosine Amidohydrolase, EC 3.5.4.31
   5-Methylthioadenosine + H2O + H+ <=> 5'-Deoxy-5'-methylthioinosine + NH3  (cytosol)
   Genes: vpr:Vpar_0946 or barc:AOA65_0827
Subsystem: S-methyl-5'-thioadenosine degradation III

1. Glu-Trna(Gln):L-Glutamine Amido-Ligase(Adp-Forming), EC 6.3.5.7
   Glu-tRNA(Gln) + H2O + ATP + L-Glutamine <=> Gln-tRNA(Gln) + ADP + Phosphate + L-Glutamate + H+  (cytosol)
   Genes: vpr:Vpar_0996 or vpr:Vpar_0997 or vpr:Vpar_0998
2. Asp-tRNA(Asn):L-glutamine amido-ligase (ADP-forming), EC 6.3.5.6
   Asn-tRNA(Asn) + ADP + Phosphate + L-Glutamate + 2 H+ <=> Asp-tRNA(Asn) + H2O + ATP + L-Glutamine  (cytosol)
   Genes: vpr:Vpar_0996 or vpr:Vpar_0997 or vpr:Vpar_0998
Subsystem: Aminoacyl-tRNA biosynthesis

1. rxn07573, EC 1.1.1.-
   3-Oxostearoyl-CoA + NADPH + H+ <=> 3-Hydroxystearoyl-CoA + NADP  (cytosol)
   Genes: vpr:Vpar_0699
Subsystem: Biosynthesis of unsaturated fatty acids

1. D-Arabinose-5-Phosphate Aldose-Ketose-Isomerase, EC 5.3.1.13
   D-Ribulose5-phosphate <=> D-Arabinose5-phosphate  (cytosol)
   Genes: vpr:Vpar_0544
Subsystem: superpathway of (Kdo)2-lipid A biosynthesis

1. 2-Hydroxy-5-Methyl-Cis,Cis-Muconate 2-Oxo-5-Methyl-Cis-Muconate Isomerase, EC 5.3.2.-
   2-Hydroxy-5-methyl-cis,cis-muconate <=> 2-Oxo-5-methyl-cis-muconate  (cytosol)
   Genes: vpr:Vpar_1055
Subsystem: Xylene degradation

1. N-Acetyl-D-galactosaminyl-(N-acetylneuraminyl)-D-galactosyl-D- glucosylceramide N-acetylhexosaminohydrolase, EC 3.2.1.52
   GM2 + H2O <=> N-Acetyl-beta-D-galactosamine + GM3  (cytosol)
   Genes: fbe:FF125_09250
Subsystem: Glycosphingolipid biosynthesis - ganglio series

1. S-Adenosyl-L-Methionine:Caffeoyl-Coa 3-O-Methyltransferase, EC 2.1.1.104
   5-Hydroxyferuloyl-CoA + S-Adenosyl-L-methionine <=> Sinapoyl-CoA + S-Adenosyl-homocysteine + H+  (cytosol)
   Genes: bce:BC4378
Subsystem: Phenylpropanoid biosynthesis

1. R07385, EC 3.1.4.4
   Plasmenylethanolamine + H2O <=> Aminoethanol + 2-Acyl-1-(1-alkenyl)-sn-glycero-3-phosphate + H+  (cytosol)
   Genes: fsi:Flexsi_0525
Subsystem: Ether lipid metabolism

1. (S,S)-Butane-2,3-diol:NAD+ oxidoreductase, EC 1.1.1.76
   (S,S)-2,3-Butanediol + NAD <=> NADH + H+ + ACTN  (cytosol)
   Genes: nca:Noca_0078
2. Acetoin:NAD+ oxidoreductase, EC 1.1.1.-, 1.1.1.304, 1.1.1.5
   ACTN + NAD <=> DTYL + NADH + H+  (cytosol)
   Genes: nca:Noca_0078
Subsystem: Butanoate metabolism

1. Phosphoenolpyruvate:glycerone phosphotransferase, EC 2.7.1.121
   Phosphoenolpyruvate + Glycerone => Pyruvate + Glycerone-phosphate  (cytosol)
   Genes: alf:CFBP5473_16445
Subsystem: glycerol degradation V

1. Acetyl-Coa C-Acyltransferase, Putative / 3-Ketoacyl-Coa Thiolase, Putative, EC 2.3.1.16, 2.3.1.9
   Acetyl-CoA + Butyryl-CoA <=> 3-Oxohexanoyl-CoA + CoA  (cytosol)
   Genes: vpr:Vpar_0651
Subsystem: Fatty acid elongation

1. D-Arginine:2-oxoglutarate aminotransferase, EC 2.6.1.21
   D-Arginine + 2-Oxo acid <=> 2-Oxo-5-guanidinopentanoate + D-Amino acid  (cytosol)
   Genes: vpr:Vpar_0421
2. D-Ornithine:2-oxoglutarate aminotransferase, EC 2.6.1.21
   D-Ornithine + 2-Oxo acid <=> 2-Oxo-5-aminovalerate + D-Amino acid  (cytosol)
   Genes: vpr:Vpar_0421
Subsystem: D-Arginine and D-ornithine metabolism

1. D-Lysine:2-oxocarboxylate aminotransferase, EC 2.6.1.21
   D-Lysine + 2-Oxo acid <=> 2-Oxo-6-aminocaproate + D-Amino acid  (cytosol)
   Genes: vpr:Vpar_0421
Subsystem: Lysine degradation

1. Acrylamidase, EC 3.5.1.4
   Acrylamide + H2O => Acrylate + NH3  (cytosol)
   Genes: lagg:B0E33_10030 or vei:Veis_0353
Subsystem: Styrene degradation

1. O3-Acetyl-L-serine acetate-lyase (adding hydrogen sulfide), EC 2.5.1.47
   O-Acetyl-L-serine + Selenide <=> Acetate + Selenocysteine  (cytosol)
   Genes: vpr:Vpar_1580 or vpr:Vpar_0141
Subsystem: superpathway of seleno-compound metabolism

1. D-Ribose Pyranase, EC 5.-.-.-, 5.4.99.-, 5.4.99.62
   Ribose <=> beta-D-Ribofuranose  (cytosol)
   Genes: vpr:Vpar_0108
Subsystem: ribose phosphorylation

1. Trichloroethanol:NAD+ oxidoreductase, EC 1.1.1.1
   Chloral hydrate + NADH + H+ <=> Trichloroethanol + H2O + NAD  (cytosol)
   Genes: toc:Toce_0214
Subsystem: Metabolism of xenobiotics by cytochrome P450

1. Alcohol:Nad+ Oxidoreductase, EC 1.1.1.1
   (2-Naphthyl)methanol + NAD <=> 2-Naphthaldehyde + NADH + H+  (cytosol)
   Genes: toc:Toce_0214
2. 1-Hydroxymethylnaphthalene:Nad+ Oxidoreductase, EC 1.1.1.1
   1-Naphthalenemethanol + NAD <=> 1-Naphthaldehyde + NADH + H+  (cytosol)
   Genes: toc:Toce_0214
Subsystem: Naphthalene degradation

1. Retinol Dehydrogenase, EC 1.1.1.1, 1.1.1.105
   Retinol + NAD <=> Retinal + NADH + H+  (cytosol)
   Genes: toc:Toce_0214
Subsystem: Retinol metabolism

1. Dihydrodipicolinic Acid Synthase, EC 4.2.1.52
   Pyruvate + L-Aspartate4-semialdehyde => 2 H2O + H+ + Dihydrodipicolinate  (cytosol)
Subsystem: L-lysine biosynthesis I

1. RXN-9458.ce
   2 Fe2+ [extracellular] <=> 2 Fe2+ [cytosol]
Subsystem: iron reduction and absorption

1. RXN-11126
   2 N5-formyl-N5-hydroxy-L-ornithine + L-2,4-Diaminobutyrate + L-Glutamate + L-Lysine + L-Arginine + 2 L-Serine + L-Tyrosine + 2 L-Threonine <=> ferribactin + 12 H2O  (cytosol)
2. rxn42091_c
   11 ATP + L-Glutamate + L-Lysine + L-Arginine + 2 L-Serine + L-Tyrosine + 2 L-Threonine + L-2,4-Diaminobutyrate + 2 N5-formyl-N5-hydroxy-L-ornithine <=> H2O + 11 PPi + 11 AMP + 22 H+ + ferribactin  (cytosol)
Subsystem: pyoverdine I biosynthesis

1. L-Citrulline N5-carbamoyldihydrolase, EC 3.5.1.20
   H2O + 2 H+ + Citrulline <=> CO2 + NH3 + Ornithine  (cytosol)
Subsystem: L-proline biosynthesis II (from arginine)

1. rxn41088_c
   Isobutyryl-CoA + 9 NADPH + 8 H+ + 2 Malonyl-acyl-carrierprotein- <=> (E)-8-methyl-6-nonenoate + 5 H2O + 9 NADP + CoA + 2 ACP  (cytosol)
2. RXN-8926
   3 H2O + H+ + Isobutyryl-CoA + 2 Malonyl-acyl-carrierprotein- <=> 4 O2 + CoA + 2 ACP + (E)-8-methyl-6-nonenoate  (cytosol)
Subsystem: capsaicin biosynthesis

1. Acyl-Coa:Sn-Glycerol-3-Phosphate 1-O-Acyltransferase, EC 2.3.1.15
   Glycerol-3-phosphate + strcoa <=> CoA + 1-octadecanoyl-sn-glycerol 3-phosphate  (cytosol)
Subsystem: superpathway of phospholipid biosynthesis I (bacteria)

1. rxn41427_c, EC 2.8.1.m
   3 H+ + H2S + L-Aspartate4-semialdehyde + 2 Reduced-ferredoxins <=> H2O + Homocysteine + 2 Oxidized-ferredoxins  (cytosol)
Subsystem: L-methionine biosynthesis IV (archaea)